Pathway: DNA replication - Taylorella equigenitalis ATCC 35865
KEGG pathway tea03030
Organism: Taylorella equigenitalis ATCC 35865 (Prokaryotes > Bacteria > Betaproteobacteria > Taylorella)
Projected from a reference pathway through KEGG orthologs, so not all of it need apply to this organism.
Class: Genetic Information Processing > Replication and repair

Genes
* dnaQ (KUI_0316): DNA polymerase III, epsilon subunit [K02342; EC 2.7.7.7]
* KUI_0317: DNA polymerase III, epsilon subunit [K02342; EC 2.7.7.7]
* dnaE2 (KUI_0729): DNA polymerase III, alpha subunit [K02337; EC 2.7.7.7]
* holB (KUI_0821): DNA polymerase III, delta' subunit [K02341; EC 2.7.7.7]
* holA (KUI_0584): putative DNA polymerase III, delta subunit [K02340; EC 2.7.7.7]
* holC (KUI_0510): DNA polymerase III chi subunit [K02339; EC 2.7.7.7]
* KUI_0002: DNA polymerase III beta subunit [K02338; EC 2.7.7.7]
* dnaB (KUI_1072): replicative DNA helicase [K02314; EC 5.6.2.3]
* dnaG (KUI_0911): DNA primase [K02316; EC 2.7.7.101]
* ssb7 (KUI_1490): single-stranded DNA-binding protein [K03111]
* ssb2 (KUI_1491): single-stranded DNA-binding protein [K03111]
* rnhA (KUI_1372): ribonuclease H [K03469; EC 3.1.26.4]
* rnhB (KUI_0808): ribonuclease HII [K03470; EC 3.1.26.4]
* polA (KUI_1089): DNA polymerase I [K02335; EC 2.7.7.7]
* ligA (KUI_0472): DNA ligase [K01972; EC 6.5.1.2]
